One subsystem of Lactobacillus apis strain R-53131 (Tjmoutinho/Lactobacillus), a genome-scale metabolic model of Lactobacillus apis: 4 reactions and 2 genes.
The model file names no subsystems; reactions are grouped by the subsystem or pathway that their identifiers have in BiGG, VMH, KEGG or MetaCyc, so a group may be only a fragment of its pathway.

reaction | equation | compartment | EC | gene rule | PMID
chenodeoxycholoyltaurine amidohydrolase | H2O + Taurochenodeoxycholate <-> Taurine + Chenodiol | cytosol | 3.5.1.24, 3.5.1.74 | 303541_._4_._peg_._682 or 303541_._4_._peg_._960 | -
Taurocholate amidohydrolase | H2O + Taurocholate <-> Taurine + Cholate | cytosol | 3.5.1.24 | 303541_._4_._peg_._682 or 303541_._4_._peg_._960 | -
Glycocholate amidohydrolase | H2O + Glycocholate <-> Glycine + Cholate | cytosol | 3.5.1.24 | 303541_._4_._peg_._682 or 303541_._4_._peg_._960 | -
Glycochenodeoxycholate amidohydrolase | H2O + Glycochenodeoxycholate <-> Glycine + Chenodiol | cytosol | 3.5.1.24 | 303541_._4_._peg_._682 or 303541_._4_._peg_._960 | -

Subsystem: Primary bile acid biosynthesis